Redox Metabolism in an organism or community that the file does not name
Subsystem of 947 (emmaatlls/git_repository_emma), a genome-scale metabolic model of an organism or community that the file does not name. It holds 4 reactions and 5 genes.
The model file names no subsystems; reactions are grouped by the subsystem or pathway that their identifiers have in BiGG, VMH, KEGG or MetaCyc, so a group may be only a fragment of its pathway.

1. Aldehyde dehydrogenase  formaldehyde  NAD, EC 1.2.1.46
   Formaldehyde + H2O + NAD+ → Formate + 2 H+ + NADH  (cytosol)
   Genes: BCAAOG_01027 or BCAAOG_02575 or BCAAOG_03416
   Rhea 16425, 16426; KEGG R00604; MetaNetX MNXR95732

2. Nitronate Monooxygenase
   Ethanolamine + Reduced FMN + O2 → Acetaldehyde + FMN C17H19N4O9P + Nitrite + 6 H+  (cytosol)
   Genes: BCAAOG_01294

3. CMCBTFL
   Carboxymycobactin T (R=8 carbon, final carbon is carboxyl group) [cytosol] + Iron (Fe3+) [extracellular space] → Iron(III) chelated carboxymycobactin T (R=8 carbon, final carbon is carboxyl group) [cytosol]
   Genes: BCAAOG_02065
   MetaNetX MNXR96798

4. CMCBTFU
   Iron(III) chelated carboxymycobactin T (R=8 carbon, final carbon is carboxyl group) → Carboxymycobactin T (R=8 carbon, final carbon is carboxyl group) + Iron (Fe3+) + H+  (cytosol)
   Genes: BCAAOG_02065
   MetaNetX MNXR96799